AGORA 1.03 Bifidobacterium adolescentis ATCC 15703: Fatty acid synthesis
Organism: Bifidobacterium adolescentis ATCC 15703
110 reactions and 5 genes.

reaction | equation | compartment | EC | gene rule | PMID
3OAR10M11: 10-methyl-3-oxo-undecanoyl-ACPNADP+ oxidoreductase | 10-methyl-3-oxo-undecanoyl-ACP + proton + Nicotinamide adenine dinucleotide phosphate - reduced <=> 10-methyl-3-hydroxy-undecanoyl-ACP + Nicotinamide adenine dinucleotide phosphate | cytosol | - | 367928.17.peg.1009 | -
3OAR12M13: 12-methyl-3-oxo-tridecanoyl-ACPNADP+ oxidoreductase | 12-methyl-3-oxo-tridecanoyl-ACP + proton + Nicotinamide adenine dinucleotide phosphate - reduced <=> 12-methyl-3-hydroxy-tridecanoyl-ACP + Nicotinamide adenine dinucleotide phosphate | cytosol | - | 367928.17.peg.1009 | -
3OAR14M15: 14-methyl-3-oxo-pentadecanoyl-ACPNADP+ oxidoreductase | 14-methyl-3-oxo-pentadecanoyl-ACP + proton + Nicotinamide adenine dinucleotide phosphate - reduced <=> 14-methyl-3-hydroxy-pentadecanoyl-ACP + Nicotinamide adenine dinucleotide phosphate | cytosol | - | 367928.17.peg.1009 | -
3OAR4M5: 4-methyl-3-oxo-pentanoyl-ACPNADP+ oxidoreductase | 4-methyl-3-oxo-pentanoyl-ACP + proton + Nicotinamide adenine dinucleotide phosphate - reduced <=> 4-methyl-3-hydroxy-pentanoyl-ACP + Nicotinamide adenine dinucleotide phosphate | cytosol | - | 367928.17.peg.1009 | -
3OAR6M7: 6-methyl-3-oxo-heptanoyl-ACPNADP+ oxidoreductase | 6-methyl-3-oxo-heptanoyl-ACP + proton + Nicotinamide adenine dinucleotide phosphate - reduced <=> 6-methyl-3-hydroxy-heptanoyl-ACP + Nicotinamide adenine dinucleotide phosphate | cytosol | - | 367928.17.peg.1009 | -
3OAR8M9: 8-methyl-3-oxo-nonanoyl-ACPNADP+ oxidoreductase | 8-methyl-3-oxo-nonanoyl-ACP + proton + Nicotinamide adenine dinucleotide phosphate - reduced <=> 8-methyl-3-hydroxy-nonanoyl-ACP + Nicotinamide adenine dinucleotide phosphate | cytosol | - | 367928.17.peg.1009 | -
3OAS3M4: 3-methylbutanoyl-ACPmalonyl-[acyl-carrier-protein] C-acyltransferase (decarboxylating) | 3-methylbutanoyl-ACP,isovaleryl-ACP + proton + Malonyl-[acyl-carrier protein] => 5-methyl-3-oxo-hexanoyl-ACP + acyl carrier protein + carbon dioxide | cytosol | - | - | -
3OAR5M6: 5-methyl-3-oxo-hexanoyl-ACPNADP+ oxidoreductase | 5-methyl-3-oxo-hexanoyl-ACP + proton + Nicotinamide adenine dinucleotide phosphate - reduced <=> 5-methyl-3-hydroxy-hexanoyl-ACP + Nicotinamide adenine dinucleotide phosphate | cytosol | - | 367928.17.peg.1009 | -
3HAD5M6: 5-methyl-3-hydroxy-hexanoyl-ACP hydro-lyase | 5-methyl-3-hydroxy-hexanoyl-ACP => 5-methyl-trans-hex-2-enoyl-ACP + Water | cytosol | - | - | -
EAR5M6: 5mthex2eACP[c][e]:nad[c]P+ oxidoreductase (A-specific) | 5-methyl-trans-hex-2-enoyl-ACP + proton + Nicotinamide adenine dinucleotide phosphate - reduced => 5-methyl-hexanoyl-ACP + Nicotinamide adenine dinucleotide phosphate | cytosol | - | - | -
3OAS5M6: 5-methyl-hexanoyl-ACPmalonyl-[acyl-carrier-protein] C-acyltransferase (decarboxylating) | 5-methyl-hexanoyl-ACP + proton + Malonyl-[acyl-carrier protein] => 7-methyl-3-oxo-octanoyl-ACP + acyl carrier protein + carbon dioxide | cytosol | - | - | -
3OAR7M8: 7-methyl-3-oxo-octanoyl-ACPNADP+ oxidoreductase | 7-methyl-3-oxo-octanoyl-ACP + proton + Nicotinamide adenine dinucleotide phosphate - reduced <=> 7-methyl-3-hydroxy-octanoyl-ACP + Nicotinamide adenine dinucleotide phosphate | cytosol | - | 367928.17.peg.1009 | -
3HAD7M8: 7-methyl-3-hydroxy-octanoyl-ACP hydro-lyase | 7-methyl-3-hydroxy-octanoyl-ACP => 7-methyl-trans-oct-2-enoyl-ACP + Water | cytosol | - | - | -
EAR7M8x: 7-methyl-trans-oct-2-enoyl-ACPNAD+ oxidoreductase (A-specific) | 7-methyl-trans-oct-2-enoyl-ACP + proton + Nicotinamide adenine dinucleotide - reduced => 7-methyl-octanoyl-ACP + Nicotinamide adenine dinucleotide | cytosol | - | - | -
3OAS7M8: 7-methyl-octanoyl-ACPmalonyl-[acyl-carrier-protein] C-acyltransferase (decarboxylating) | 7-methyl-octanoyl-ACP + proton + Malonyl-[acyl-carrier protein] => 9-methyl-3-oxo-decanoyl-ACP + acyl carrier protein + carbon dioxide | cytosol | - | - | -
3OAR9M10: 9-methyl-3-oxo-decanoyl-ACPNADP+ oxidoreductase | 9-methyl-3-oxo-decanoyl-ACP + proton + Nicotinamide adenine dinucleotide phosphate - reduced <=> 9-methyl-3-hydroxy-decanoyl-ACP + Nicotinamide adenine dinucleotide phosphate | cytosol | - | 367928.17.peg.1009 | -
3HAD9M10: 9-methyl-3-hydroxy-decanoyl-ACP hydro-lyase | 9-methyl-3-hydroxy-decanoyl-ACP => 9-methyl-trans-dec-2-enoyl-ACP + Water | cytosol | - | - | -
EAR9M10x: 9-methyl-trans-dec-2-enoyl-ACPNAD+ oxidoreductase (A-specific) | 9-methyl-trans-dec-2-enoyl-ACP + proton + Nicotinamide adenine dinucleotide - reduced => 9-methyl-decanoyl-ACP + Nicotinamide adenine dinucleotide | cytosol | - | - | -
3OAS9M10: 9-methyl-decanoyl-ACPmalonyl-[acyl-carrier-protein] C-acyltransferase (decarboxylating) | 9-methyl-decanoyl-ACP + proton + Malonyl-[acyl-carrier protein] => 11-methyl-3-oxo-dodecanoyl-ACP + acyl carrier protein + carbon dioxide | cytosol | - | - | -
3OAR11M12: 11-methyl-3-oxo-dodecanoyl-ACPNADP+ oxidoreductase | 11-methyl-3-oxo-dodecanoyl-ACP + proton + Nicotinamide adenine dinucleotide phosphate - reduced <=> 11-methyl-3-hydroxy-dodecanoyl-ACP + Nicotinamide adenine dinucleotide phosphate | cytosol | - | 367928.17.peg.1009 | -
3HAD11M12: 11-methyl-3-hydroxy-dodecanoyl-ACP hydro-lyase | 11-methyl-3-hydroxy-dodecanoyl-ACP => 11-methyl-trans-dodec-2-enoyl-ACP + Water | cytosol | - | - | -
EAR11M12: 11mtddec2eACP[c][e]:nad[c]P+ oxidoreductase (A-specific) | 11-methyl-trans-dodec-2-enoyl-ACP + proton + Nicotinamide adenine dinucleotide phosphate - reduced => 11-methyl-dodecanoyl-ACP + Nicotinamide adenine dinucleotide phosphate | cytosol | - | - | -
3OAS11M12: 11-methyl-dodecanoyl-ACPmalonyl-[acyl-carrier-protein] C-acyltransferase (decarboxylating) | 11-methyl-dodecanoyl-ACP + proton + Malonyl-[acyl-carrier protein] => 13-methyl-3-oxo-tetra-decanoyl-ACP + acyl carrier protein + carbon dioxide | cytosol | - | - | -
3OAR13M14: 13-methyl-3-oxo-tetra-decanoyl-ACPNADP+ oxidoreductase | 13-methyl-3-oxo-tetra-decanoyl-ACP + proton + Nicotinamide adenine dinucleotide phosphate - reduced <=> 13-methyl-3-hydroxy-tetra-decanoyl-ACP + Nicotinamide adenine dinucleotide phosphate | cytosol | - | 367928.17.peg.1009 | -
3HAD13M14: 13-methyl-3-hydroxy-tetra-decanoyl-ACP hydro-lyase | 13-methyl-3-hydroxy-tetra-decanoyl-ACP => 13-methyl-trans-tetra-dec-2-enoyl-ACP + Water | cytosol | - | - | -
EAR13M14: 13mtmrs2eACP[c][e]:nad[c]P+ oxidoreductase (A-specific) | 13-methyl-trans-tetra-dec-2-enoyl-ACP + proton + Nicotinamide adenine dinucleotide phosphate - reduced => 13-methyl-tetra-decanoyl-ACP + Nicotinamide adenine dinucleotide phosphate | cytosol | - | - | -
3OAS13M14: 13-methyl-tetra-decanoyl-ACPmalonyl-[acyl-carrier-protein] C-acyltransferase (decarboxylating) | 13-methyl-tetra-decanoyl-ACP + proton + Malonyl-[acyl-carrier protein] => 15-methyl-3-oxo-hexa-decanoyl-ACP + acyl carrier protein + carbon dioxide | cytosol | - | - | -
3OAR15M16: 15-methyl-3-oxo-hexa-decanoyl-ACPNADP+ oxidoreductase | 15-methyl-3-oxo-hexa-decanoyl-ACP + proton + Nicotinamide adenine dinucleotide phosphate - reduced <=> 15-methyl-3-hydroxy-hexa-decanoyl-ACP + Nicotinamide adenine dinucleotide phosphate | cytosol | - | 367928.17.peg.1009 | -
3HAD15M16: 15-methyl-3-hydroxy-hexa-decanoyl-ACP hydro-lyase | 15-methyl-3-hydroxy-hexa-decanoyl-ACP => 15-methyl-trans-hexa-dec-2-enoyl-ACP + Water | cytosol | - | - | -
EAR15M16x: 15-methyl-trans-hexa-dec-2-enoyl-ACPNAD+ oxidoreductase (A-specific) | 15-methyl-trans-hexa-dec-2-enoyl-ACP + proton + Nicotinamide adenine dinucleotide - reduced => 15-methyl-hexa-decanoyl-ACP + Nicotinamide adenine dinucleotide | cytosol | - | - | -
AACPS7: acyl-[acyl-carrier-protein] synthetase  (n-C12:0) | acyl carrier protein + ATP + laurate => AMP + Dodecanoyl-ACP (n-C12:0ACP) + Diphosphate | cytosol | 6.2.1. | - | -
3OAS140: 3-oxoacyl-[acyl-carrier-protein] synthase (n-C14:0) | Dodecanoyl-ACP (n-C12:0ACP) + proton + Malonyl-[acyl-carrier protein] => 3-Oxotetradecanoyl-[acyl-carrier protein] + acyl carrier protein + carbon dioxide | cytosol | 2.3.1.86 | - | -
3OAR140: 3-oxoacyl-[acyl-carrier-protein] reductase (n-C14:0) | 3-Oxotetradecanoyl-[acyl-carrier protein] + proton + Nicotinamide adenine dinucleotide phosphate - reduced <=> (R)-3-Hydroxytetradecanoyl-[acyl-carrier protein] + Nicotinamide adenine dinucleotide phosphate | cytosol | 1.1.1.100, 2.3.1.-, 2.3.1.85 | 367928.17.peg.1009 | -
3HAD140: 3-hydroxyacyl-[acyl-carrier-protein] dehydratase (n-C14:0) | (R)-3-Hydroxytetradecanoyl-[acyl-carrier protein] => Water + trans-Tetradec-2-enoyl-[acyl-carrier protein] | cytosol | 2.3.1.-, 2.3.1.85, 2.3.1.86 | - | -
EAR140x: enoyl-[acyl-carrier-protein] reductase (NADH) (n-C14:0) | proton + Nicotinamide adenine dinucleotide - reduced + trans-Tetradec-2-enoyl-[acyl-carrier protein] => Myristoyl-ACP (n-C14:0ACP) + Nicotinamide adenine dinucleotide | cytosol | 2.3.1.- | - | -
3OAS160: 3-oxoacyl-[acyl-carrier-protein] synthase (n-C16:0) | proton + Malonyl-[acyl-carrier protein] + Myristoyl-ACP (n-C14:0ACP) => 3-Oxohexadecanoyl-[acyl-carrier protein] + acyl carrier protein + carbon dioxide | cytosol | 2.3.1.86 | - | -
3OAR160: 3-oxoacyl-[acyl-carrier-protein] reductase (n-C16:0) | 3-Oxohexadecanoyl-[acyl-carrier protein] + proton + Nicotinamide adenine dinucleotide phosphate - reduced <=> R-3-hydroxypalmitoyl-[acyl-carrier protein] + Nicotinamide adenine dinucleotide phosphate | cytosol | 1.1.1.100, 2.3.1.-, 2.3.1.85 | 367928.17.peg.1009 | -
3HAD160: 3-hydroxyacyl-[acyl-carrier-protein] dehydratase (n-C16:0) | R-3-hydroxypalmitoyl-[acyl-carrier protein] => Water + trans-Hexadec-2-enoyl-[acyl-carrier protein] | cytosol | 2.3.1.-, 2.3.1.85, 2.3.1.86 | - | -
EAR160x: enoyl-[acyl-carrier-protein] reductase (NADH) (n-C16:0) | proton + Nicotinamide adenine dinucleotide - reduced + trans-Hexadec-2-enoyl-[acyl-carrier protein] => Nicotinamide adenine dinucleotide + Palmitoyl-ACP (n-C16:0ACP) | cytosol | 1.3.1.9 | - | -
3OAS180: 3-oxoacyl-[acyl-carrier-protein] synthase (n-C18:0) | proton + Malonyl-[acyl-carrier protein] + Palmitoyl-ACP (n-C16:0ACP) => 3-Oxooctadecanoyl-[acyl-carrier protein] + acyl carrier protein + carbon dioxide | cytosol | 2.3.1.41 | - | -
3OAR180: 3-oxoacyl-[acyl-carrier-protein] reductase (n-C18:0) | 3-Oxooctadecanoyl-[acyl-carrier protein] + proton + Nicotinamide adenine dinucleotide phosphate - reduced <=> (R)-3-Hydroxyoctadecanoyl-[acyl-carrier protein] + Nicotinamide adenine dinucleotide phosphate | cytosol | 1.1.1.100 | 367928.17.peg.1009 | -
3HAD180: 3-hydroxyacyl-[acyl-carrier-protein] dehydratase (n-C18:0) | (R)-3-Hydroxyoctadecanoyl-[acyl-carrier protein] => Water + trans-octadec-2-enoyl-[acyl-carrier protein] | cytosol | 2.3.1.-, 4.2.1.-, 4.2.1.61 | - | -
EAR180x: enoyl-[acyl-carrier-protein] reductase (NADH) (n-C18:0) | proton + Nicotinamide adenine dinucleotide - reduced + trans-octadec-2-enoyl-[acyl-carrier protein] => Nicotinamide adenine dinucleotide + Octadecanoyl-ACP (n-C18:0ACP) | cytosol | 1.3.1.9 | - | -
ACPACT: [Acyl-carrier-protein] acetyltransferase | Coenzyme A + Dodecanoyl-ACP (n-C12:0ACP) <=> acyl carrier protein + Dodecanoyl-CoA (n-C12:0CoA) | cytosol | - | - | -
3OAS4M3O6: 4-methyl-3-oxo-hexanoyl-ACPmalonyl-[acyl-carrier-protein] C-acyltransferase (decarboxylating) | 2-methylbutanoyl-ACP,2-methylbutyryl-ACP + proton + Malonyl-[acyl-carrier protein] => 4-methyl-3-oxo-hexanoyl-ACP + acyl carrier protein + carbon dioxide | cytosol | - | - | -
3OAR4M6: 4-methyl-3-oxo-hexanoyl-ACPNADP+ oxidoreductase | 4-methyl-3-oxo-hexanoyl-ACP + proton + Nicotinamide adenine dinucleotide phosphate - reduced <=> 4-methyl-3-hydroxy-hexanoyl-ACP + Nicotinamide adenine dinucleotide phosphate | cytosol | - | 367928.17.peg.1009 | -
3HAD4M6: 4-methyl-3-hydroxy-hexanoyl-ACP hydro-lyase | 4-methyl-3-hydroxy-hexanoyl-ACP => 4-methyl-trans-hex-2-enoyl-ACP + Water | cytosol | - | - | -
EAR4M6: 4mthex2eACP[c][e]:nad[c]P+ oxidoreductase (A-specific) | 4-methyl-trans-hex-2-enoyl-ACP + proton + Nicotinamide adenine dinucleotide phosphate - reduced => 4-methyl-hexanoyl-ACP + Nicotinamide adenine dinucleotide phosphate | cytosol | - | - | -
3OAS4M6: 4-methyl-hexanoyl-ACPmalonyl-[acyl-carrier-protein] C-acyltransferase (decarboxylating) | 4-methyl-hexanoyl-ACP + proton + Malonyl-[acyl-carrier protein] => 6-methyl-3-oxo-octanoyl-ACP + acyl carrier protein + carbon dioxide | cytosol | - | - | -
3OAR6M8: 6-methyl-3-oxo-octanoyl-ACPNADP+ oxidoreductase | 6-methyl-3-oxo-octanoyl-ACP + proton + Nicotinamide adenine dinucleotide phosphate - reduced <=> 6-methyl-3-hydroxy-octanoyl-ACP + Nicotinamide adenine dinucleotide phosphate | cytosol | - | 367928.17.peg.1009 | -
3HAD6M8: 6-methyl-3-hydroxy-octanoyl-ACP hydro-lyase | 6-methyl-3-hydroxy-octanoyl-ACP => 6-methyl-trans-oct-2-enoyl-ACP + Water | cytosol | - | - | -
EAR6M8: 6mtoct2eACP[c][e]:nad[c]P+ oxidoreductase (A-specific) | 6-methyl-trans-oct-2-enoyl-ACP + proton + Nicotinamide adenine dinucleotide phosphate - reduced => 6-methyl-octanoyl-ACP + Nicotinamide adenine dinucleotide phosphate | cytosol | - | - | -
3OAS6M8: 6-methyl-octanoyl-ACPmalonyl-[acyl-carrier-protein] C-acyltransferase (decarboxylating) | 6-methyl-octanoyl-ACP + proton + Malonyl-[acyl-carrier protein] => 8-methyl-3-oxo-decanoyl-ACP + acyl carrier protein + carbon dioxide | cytosol | - | - | -
3OAR8M10: 8-methyl-3-oxo-decanoyl-ACPNADP+ oxidoreductase | 8-methyl-3-oxo-decanoyl-ACP + proton + Nicotinamide adenine dinucleotide phosphate - reduced <=> 8-methyl-3-hydroxy-decanoyl-ACP + Nicotinamide adenine dinucleotide phosphate | cytosol | - | 367928.17.peg.1009 | -
3HAD8M10: 8-methyl-3-hydroxy-decanoyl-ACP hydro-lyase | 8-methyl-3-hydroxy-decanoyl-ACP => 8-methyl-trans-dec-2-enoyl-ACP + Water | cytosol | - | - | -
EAR8M10: 8mtdec2eACP[c][e]:nad[c]P+ oxidoreductase (A-specific) | 8-methyl-trans-dec-2-enoyl-ACP + proton + Nicotinamide adenine dinucleotide phosphate - reduced => 8-methyl-decanoyl-ACP + Nicotinamide adenine dinucleotide phosphate | cytosol | - | - | -
3OAS8M10: 8-methyl-decanoyl-ACPmalonyl-[acyl-carrier-protein] C-acyltransferase (decarboxylating) | 8-methyl-decanoyl-ACP + proton + Malonyl-[acyl-carrier protein] => 10-methyl-3-oxo-dodecanoyl-ACP + acyl carrier protein + carbon dioxide | cytosol | - | - | -
3OAR10M12: 10-methyl-3-oxo-dodecanoyl-ACPNADP+ oxidoreductase | 10-methyl-3-oxo-dodecanoyl-ACP + proton + Nicotinamide adenine dinucleotide phosphate - reduced <=> 10-methyl-3-hydroxy-dodecanoyl-ACP + Nicotinamide adenine dinucleotide phosphate | cytosol | - | 367928.17.peg.1009 | -
3HAD10M12: 10-methyl-3-hydroxy-dodecanoyl-ACP hydro-lyase | 10-methyl-3-hydroxy-dodecanoyl-ACP => 10-methyl-trans-dodec-2-enoyl-ACP + Water | cytosol | - | - | -
EAR10M12: 10mtddec2eACP[c][e]:nad[c]P+ oxidoreductase (A-specific) | 10-methyl-trans-dodec-2-enoyl-ACP + proton + Nicotinamide adenine dinucleotide phosphate - reduced => 10-methyl-dodecanoyl-ACP + Nicotinamide adenine dinucleotide phosphate | cytosol | - | - | -
3OAS10M12: 10-methyl-dodecanoyl-ACPmalonyl-[acyl-carrier-protein] C-acyltransferase (decarboxylating) | 10-methyl-dodecanoyl-ACP + proton + Malonyl-[acyl-carrier protein] => 12-methyl-3-oxo-tetra-decanoyl-ACP + acyl carrier protein + carbon dioxide | cytosol | - | - | -
3OAR12M14: 12-methyl-3-oxo-tetra-decanoyl-ACPNADP+ oxidoreductase | 12-methyl-3-oxo-tetra-decanoyl-ACP + proton + Nicotinamide adenine dinucleotide phosphate - reduced <=> 12-methyl-3-hydroxy-tetra-decanoyl-ACP + Nicotinamide adenine dinucleotide phosphate | cytosol | - | 367928.17.peg.1009 | -
3HAD12M14: 12-methyl-3-hydroxy-tetra-decanoyl-ACP hydro-lyase | 12-methyl-3-hydroxy-tetra-decanoyl-ACP => 12-methyl-trans-tetra-dec-2-enoyl-ACP + Water | cytosol | - | - | -
EAR12M14x: 12-methyl-trans-tetra-dec-2-enoyl-ACPNAD+ oxidoreductase (A-specific) | 12-methyl-trans-tetra-dec-2-enoyl-ACP + proton + Nicotinamide adenine dinucleotide - reduced => 12-methyl-tetra-decanoyl-ACP + Nicotinamide adenine dinucleotide | cytosol | - | - | -
3OAS12M14: 12-methyl-tetra-decanoyl-ACPmalonyl-[acyl-carrier-protein] C-acyltransferase (decarboxylating) | 12-methyl-tetra-decanoyl-ACP + proton + Malonyl-[acyl-carrier protein] => 14-methyl-3-oxo-hexa-decanoyl-ACP + acyl carrier protein + carbon dioxide | cytosol | - | - | -
3OAR14M16: 14-methyl-3-oxo-hexa-decanoyl-ACPNADP+ oxidoreductase | 14-methyl-3-oxo-hexa-decanoyl-ACP + proton + Nicotinamide adenine dinucleotide phosphate - reduced <=> 14-methyl-3-hydroxy-hexa-decanoyl-ACP + Nicotinamide adenine dinucleotide phosphate | cytosol | - | 367928.17.peg.1009 | -
3HAD14M16: 14-methyl-3-hydroxy-hexa-decanoyl-ACP hydro-lyase | 14-methyl-3-hydroxy-hexa-decanoyl-ACP => 14-methyl-trans-hexa-dec-2-enoyl-ACP + Water | cytosol | - | - | -
EAR14M16x: 14-methyl-trans-hexa-dec-2-enoyl-ACPNAD+ oxidoreductase (A-specific) | 14-methyl-trans-hexa-dec-2-enoyl-ACP + proton + Nicotinamide adenine dinucleotide - reduced => 14-methyl-hexa-decanoyl-ACP + Nicotinamide adenine dinucleotide | cytosol | - | - | -
FACOAL140: fatty-acid--CoA ligase (tetradecanoate) | ATP + Coenzyme A + tetradecanoate (n-C14:0) <=> AMP + Diphosphate + Tetradecanoyl-CoA (n-C14:0CoA) | cytosol | - | 367928.17.peg.1515 or 367928.17.peg.832 or 367928.17.peg.776 or 367928.17.peg.837 | -
FACOAL160: fatty-acid--CoA ligase (hexadecanoate) | ATP + Coenzyme A + Hexadecanoate (n-C16:0) <=> AMP + Palmitoyl-CoA (n-C16:0CoA) + Diphosphate | cytosol | 6.2.1.3 | 367928.17.peg.1515 or 367928.17.peg.832 or 367928.17.peg.776 or 367928.17.peg.837 | -
FACOAL161: Fatty-Acid- Coenzyme A Ligase (Hexadecenoate) | ATP + Coenzyme A + Hexadecenoate (n-C16:1) <=> AMP + Hexadecenoyl-CoA (n-C16:1CoA) + Diphosphate | cytosol | - | 367928.17.peg.1515 or 367928.17.peg.832 or 367928.17.peg.776 or 367928.17.peg.837 | -
FACOAL180: fatty-acid--CoA ligase (octadecanoate) | ATP + Coenzyme A + octadecanoate (n-C18:0) <=> AMP + Diphosphate + Stearoyl-CoA (n-C18:0CoA) | cytosol | 6.2.1.3 | 367928.17.peg.1515 or 367928.17.peg.832 or 367928.17.peg.776 or 367928.17.peg.837 | -
FACOAL181: fatty-acid--CoA ligase (octadecenoate) | ATP + Coenzyme A + octadecenoate (n-C18:1) <=> AMP + Octadecenoyl-CoA (n-C18:1CoA) + Diphosphate | cytosol | - | 367928.17.peg.1515 or 367928.17.peg.832 or 367928.17.peg.776 or 367928.17.peg.837 | -
FACOALAI15: fatty-acid--CoA ligase (ANTEISO15) | ATP + Coenzyme A + Fatty acid (Anteiso-C15:0) <=> fa4coa,Anteiso-C15:0 CoA Anteisopentadecanoyl-CoA + AMP + Diphosphate | cytosol | - | 367928.17.peg.1515 or 367928.17.peg.832 or 367928.17.peg.776 or 367928.17.peg.837 | -
FACOALAI17: fatty-acid--CoA ligase (ANTEISO17) | ATP + Coenzyme A + Fatty acid (Anteiso-C17:0) <=> fa12coa,Anteiso-C17:0 CoA Anteisoheptadecanoyl-CoA + AMP + Diphosphate | cytosol | - | 367928.17.peg.1515 or 367928.17.peg.832 or 367928.17.peg.776 or 367928.17.peg.837 | -
FACOALI14: fatty-acid--CoA ligase (ISO14) | ATP + Coenzyme A + Fatty acid (Iso-C14:0) <=> AMP + fa1coa,Iso-C14:0 CoA Isotetradecanoyl-CoA + Diphosphate | cytosol | - | 367928.17.peg.1515 or 367928.17.peg.832 or 367928.17.peg.776 or 367928.17.peg.837 | -
FACOALI15: fatty-acid--CoA ligase (ISO15) | ATP + Coenzyme A + Fatty acid (Iso-C15:0) <=> AMP + fa3coa,Iso-C15:0 CoA Isopentadecanoyl-CoA + Diphosphate | cytosol | - | 367928.17.peg.1515 or 367928.17.peg.832 or 367928.17.peg.776 or 367928.17.peg.837 | -
FACOALI16: fatty-acid--CoA ligase (ISO16) | ATP + Coenzyme A + Fatty acid (iso-C16:0) <=> AMP + fa6coa,Iso-C16:0 CoA Isohexadecanoyl-CoA + Diphosphate | cytosol | - | 367928.17.peg.1515 or 367928.17.peg.832 or 367928.17.peg.776 or 367928.17.peg.837 | -
FACOALI17: fatty-acid--CoA ligase (ISO17) | ATP + Coenzyme A + Fatty acid (Iso-C17:0) <=> AMP + fa11coa, Iso-C17:0 CoA Isoheptadecanoyl-CoA + Diphosphate | cytosol | - | 367928.17.peg.1515 or 367928.17.peg.832 or 367928.17.peg.776 or 367928.17.peg.837 | -
HACD2: 3-hydroxyacyl-CoA dehydrogenase (3-oxohexanoyl-CoA) | 3-Oxohexanoyl-CoA + proton + Nicotinamide adenine dinucleotide - reduced <=> (S)-3-Hydroxyhexanoyl-CoA + Nicotinamide adenine dinucleotide | cytosol | 1.1.1.211, 1.1.1.35 | - | -
ECOAH2: 3-hydroxyacyl-CoA dehydratase (3-hydroxyhexanoyl-CoA) | (S)-3-Hydroxyhexanoyl-CoA <=> Water + trans-Hex-2-enoyl-CoA | cytosol | 4.2.1.17, 4.2.1.74 | - | -
HACD3: 3-hydroxyacyl-CoA dehydrogenase (3-oxooctanoyl-CoA) | 3-Oxooctanoyl-CoA + proton + Nicotinamide adenine dinucleotide - reduced <=> (S)-3-Hydroxyoctanoyl-CoA + Nicotinamide adenine dinucleotide | cytosol | 1.1.1.211, 1.1.1.35 | - | -
ECOAH3: 3-hydroxyacyl-CoA dehydratase (3-hydroxyoctanoyl-CoA) | (S)-3-Hydroxyoctanoyl-CoA <=> Water + trans-Oct-2-enoyl-CoA | cytosol | 4.2.1.17, 4.2.1.74 | - | -
ACOAD3rev: acyl-CoA dehydrogenase (octanoyl-CoA), reversed | proton + Nicotinamide adenine dinucleotide - reduced + trans-Oct-2-enoyl-CoA => Nicotinamide adenine dinucleotide + Octanoyl-CoA (n-C8:0CoA) | cytosol | - | - | -
HACD4: 3-hydroxyacyl-CoA dehydrogenase (3-oxodecanoyl-CoA) | 3-Oxodecanoyl-CoA + proton + Nicotinamide adenine dinucleotide - reduced <=> (S)-3-Hydroxydecanoyl-CoA + Nicotinamide adenine dinucleotide | cytosol | 1.1.1.211, 1.1.1.35 | - | -
ECOAH4: 3-hydroxyacyl-CoA dehydratase (3-hydroxydecanoyl-CoA) | (S)-3-Hydroxydecanoyl-CoA <=> trans-Dec-2-enoyl-CoA + Water | cytosol | 4.2.1.17, 4.2.1.74 | - | -
ACOAD4rev: acyl-CoA dehydrogenase (decanoyl-CoA), reversed | trans-Dec-2-enoyl-CoA + proton + Nicotinamide adenine dinucleotide - reduced => Decanoyl-CoA (n-C10:0CoA) + Nicotinamide adenine dinucleotide | cytosol | - | - | -
HACD5: 3-hydroxyacyl-CoA dehydrogenase (3-oxododecanoyl-CoA) | 3-Oxododecanoyl-CoA + proton + Nicotinamide adenine dinucleotide - reduced <=> (S)-3-Hydroxydodecanoyl-CoA + Nicotinamide adenine dinucleotide | cytosol | 1.1.1.211, 1.1.1.35 | - | -
ECOAH5: 3-hydroxyacyl-CoA dehydratase (3-hydroxydodecanoyl-CoA) | (S)-3-Hydroxydodecanoyl-CoA <=> trans-Dodec-2-enoyl-CoA + Water | cytosol | 4.2.1.17, 4.2.1.74 | - | -
ACOAD5rev: acyl-CoA dehydrogenase (dodecanoyl-CoA), reversed | trans-Dodec-2-enoyl-CoA + proton + Nicotinamide adenine dinucleotide - reduced => Dodecanoyl-CoA (n-C12:0CoA) + Nicotinamide adenine dinucleotide | cytosol | - | - | -
KAS14: beta-ketoacyl-ACP synthase | Acetyl-ACP + proton + Malonyl-[acyl-carrier protein] => acyl carrier protein + Acetoacetyl-ACP + carbon dioxide | cytosol | 2.3.1.-, 2.3.1.179, 2.3.1.180 | - | -
3OAR40: 3-oxoacyl-[acyl-carrier-protein] reductase (n-C4:0) | Acetoacetyl-ACP + proton + Nicotinamide adenine dinucleotide phosphate - reduced <=> (3R)-3-Hydroxyacyl-[acyl-carrier protein] + Nicotinamide adenine dinucleotide phosphate | cytosol | 1.1.1.100 | 367928.17.peg.1009 | -
3HAD40: 3-hydroxyacyl-[acyl-carrier-protein] dehydratase (n-C4:0) | (3R)-3-Hydroxyacyl-[acyl-carrier protein] => But-2-enoyl-[acyl-carrier protein] + Water | cytosol | 4.2.1.58 | - | -
EAR40x: enoyl-[acyl-carrier-protein] reductase (NADH) (n-C4:0) | But-2-enoyl-[acyl-carrier protein] + proton + Nicotinamide adenine dinucleotide - reduced => Butyryl-ACP (n-C4:0ACP) + Nicotinamide adenine dinucleotide | cytosol | 2.3.1.- | - | -
3OAS60: 3-oxoacyl-[acyl-carrier-protein] synthase (n-C6:0) | Butyryl-ACP (n-C4:0ACP) + proton + Malonyl-[acyl-carrier protein] => 3-Oxohexanoyl-[acyl-carrier protein] + acyl carrier protein + carbon dioxide | cytosol | 2.3.1.86 | - | -
3OAR60: 3-oxoacyl-[acyl-carrier-protein] reductase (n-C6:0) | 3-Oxohexanoyl-[acyl-carrier protein] + proton + Nicotinamide adenine dinucleotide phosphate - reduced <=> (R)-3-Hydroxyhexanoyl-[acyl-carrier protein] + Nicotinamide adenine dinucleotide phosphate | cytosol | 1.1.1.100, 2.3.1.-, 2.3.1.85 | 367928.17.peg.1009 | -
3HAD60: 3-hydroxyacyl-[acyl-carrier-protein] dehydratase (n-C6:0) | (R)-3-Hydroxyhexanoyl-[acyl-carrier protein] => Water + trans-Hex-2-enoyl-[acyl-carrier protein] | cytosol | 2.3.1.-, 2.3.1.85, 2.3.1.86 | - | -
EAR60x: enoyl-[acyl-carrier-protein] reductase (NADH) (n-C6:0) | proton + Nicotinamide adenine dinucleotide - reduced + trans-Hex-2-enoyl-[acyl-carrier protein] => Hexanoyl-ACP (n-C6:0ACP) + Nicotinamide adenine dinucleotide | cytosol | 2.3.1.- | - | -
3OAS80: 3-oxoacyl-[acyl-carrier-protein] synthase (n-C8:0) | proton + Hexanoyl-ACP (n-C6:0ACP) + Malonyl-[acyl-carrier protein] => 3-Oxooctanoyl-[acyl-carrier protein] + acyl carrier protein + carbon dioxide | cytosol | 2.3.1.86 | - | -
3OAR80: 3-oxoacyl-[acyl-carrier-protein] reductase (n-C8:0) | 3-Oxooctanoyl-[acyl-carrier protein] + proton + Nicotinamide adenine dinucleotide phosphate - reduced <=> (R)-3-Hydroxyoctanoyl-[acyl-carrier protein] + Nicotinamide adenine dinucleotide phosphate | cytosol | 1.1.1.100, 2.3.1.-, 2.3.1.85 | 367928.17.peg.1009 | -
3HAD80: 3-hydroxyacyl-[acyl-carrier-protein] dehydratase (n-C8:0) | (R)-3-Hydroxyoctanoyl-[acyl-carrier protein] => Water + trans-Oct-2-enoyl-[acyl-carrier protein] | cytosol | 2.3.1.-, 2.3.1.85, 2.3.1.86 | - | -
EAR80x: enoyl-[acyl-carrier-protein] reductase (NADH) (n-C8:0) | proton + Nicotinamide adenine dinucleotide - reduced + trans-Oct-2-enoyl-[acyl-carrier protein] => Nicotinamide adenine dinucleotide + Octanoyl-ACP (n-C8:0ACP) | cytosol | 2.3.1.- | - | -
3OAS100: 3-oxoacyl-[acyl-carrier-protein] synthase (n-C10:0) | proton + Malonyl-[acyl-carrier protein] + Octanoyl-ACP (n-C8:0ACP) => 3-Oxodecanoyl-[acyl-carrier protein] + acyl carrier protein + carbon dioxide | cytosol | 2.3.1.86 | - | -
3OAR100: 3-oxoacyl-[acyl-carrier-protein] reductase (n-C10:0) | 3-Oxodecanoyl-[acyl-carrier protein] + proton + Nicotinamide adenine dinucleotide phosphate - reduced <=> (R)-3-Hydroxydecanoyl-[acyl-carrier protein] + Nicotinamide adenine dinucleotide phosphate | cytosol | 1.1.1.100, 2.3.1.-, 2.3.1.85 | 367928.17.peg.1009 | -
3HAD100: 3-hydroxyacyl-[acyl-carrier-protein] dehydratase (n-C10:0) | (R)-3-Hydroxydecanoyl-[acyl-carrier protein] => Water + trans-Dec-2-enoyl-[acyl-carrier protein] | cytosol | 2.3.1.-, 2.3.1.85, 2.3.1.86 | - | -
EAR100x: enoyl-[acyl-carrier-protein] reductase (NADH) (n-C10:0) | proton + Nicotinamide adenine dinucleotide - reduced + trans-Dec-2-enoyl-[acyl-carrier protein] => Decanoyl-ACP (n-C10:0ACP) + Nicotinamide adenine dinucleotide | cytosol | 2.3.1.- | - | -
3OAS120: 3-oxoacyl-[acyl-carrier-protein] synthase (n-C12:0) | Decanoyl-ACP (n-C10:0ACP) + proton + Malonyl-[acyl-carrier protein] => 3-Oxododecanoyl-[acyl-carrier protein] + acyl carrier protein + carbon dioxide | cytosol | 2.3.1.86 | - | -
3OAR120: 3-oxoacyl-[acyl-carrier-protein] reductase (n-C12:0) | 3-Oxododecanoyl-[acyl-carrier protein] + proton + Nicotinamide adenine dinucleotide phosphate - reduced <=> (R)-3-Hydroxydodecanoyl-[acyl-carrier protein] + Nicotinamide adenine dinucleotide phosphate | cytosol | 1.1.1.100, 2.3.1.-, 2.3.1.85 | 367928.17.peg.1009 | -
3HAD120: 3-hydroxyacyl-[acyl-carrier-protein] dehydratase (n-C12:0) | (R)-3-Hydroxydodecanoyl-[acyl-carrier protein] => Water + trans-Dodec-2-enoyl-[acyl-carrier protein] | cytosol | 2.3.1.-, 2.3.1.85, 2.3.1.86 | - | -
EAR120x: enoyl-[acyl-carrier-protein] reductase (NADH) (n-C12:0) | proton + Nicotinamide adenine dinucleotide - reduced + trans-Dodec-2-enoyl-[acyl-carrier protein] => Dodecanoyl-ACP (n-C12:0ACP) + Nicotinamide adenine dinucleotide | cytosol | 2.3.1.- | - | -